One subsystem of AGORA2 Intestinimonas nov ERR1022454, a genome-scale metabolic model of Intestinimonas nov ERR1022454, version 2.01: 53 reactions and 22 genes.
Reactions are grouped by the subsystem they have in other AGORA2 strains.

reaction | equation | compartment | EC | gene rule | PMID
CDP-glycerol polyglycerophosphate glycerophosphotransferase | N-Acetyl-beta-D-mannosaminyl-1,4-N-acetyl-D- glucosaminyldiphosphoundecaprenol + 45 CDPglycerol ⇌ 45 CMP + 45 H+ + Prenol-45n teichoic acid | cytoplasm | - | - | -
D-alanine-polyphosphoribitol ligase | 45 D-alanine + 45 ATP + Prenol-45n teichoic acid → 45 AMP + 45 H2O + 45 Diphosphate + Prenol-45n teichoic acid-alanine substituted | cytoplasm | - | - | -
Teichoic acid D-alanine substituted export | Peptidoglycan polymer (n-1 subunits) + Prenol-45n teichoic acid-alanine substituted ⇌ glycerol teichoic acid (n=45), linked, D-ala substituted + Undecaprenyl phosphate | cytoplasm | - | - | -
UDP-N-acetylglucosamine:undecaprenylphosphate N-acetylglucosamine -1-phosphate transferase | UDP-N-acetyl-alpha-D-glucosamine(2-) + Undecaprenyl phosphate → UMP + Undecaprenyl diphospho N-acetyl-glucosamine | cytoplasm | 2.7.8.33 | ERR1022454.contigs.RAST.CDS.1818 | -
Minor teichoic acid synthesis (n=30) | H2O + 30 UDP-N-acetyl-D-galactosamine(2-) + 30 UDPglucose ⇌ minor teichoic acid (acetylgalactosamine glucose phosphate, n=30) + 30 UDP + 30 UMP | cytoplasm | - | - | -
phospho-N-acetylmuramoyl-pentapeptide-transferase (gamma-glutamate) | UDP-N-acetylmuramoyl-L-alanyl-gamma-D-glutamyl-L-lysyl-D-alanyl-D-alanine + Undecaprenyl phosphate → Undecaprenyl-diphospho-N-acetylmuramoyl-L-alanyl-gamma-D-glutamyl-L-lysyl-D-alanyl-D-alanine + UMP | cytoplasm | 2.7.8.13 | ERR1022454.contigs.RAST.CDS.2611 | -
UDP-N-acetylglucosamine-N-acetylmuramyl-(pentapeptide)pyrophosphoryl-undecaprenol N-acetylglucosamine transferase | Undecaprenyl-diphospho-N-acetylmuramoyl-L-alanyl-gamma-D-glutamyl-L-lysyl-D-alanyl-D-alanine + UDP-N-acetyl-alpha-D-glucosamine(2-) → H+ + Undecaprenyl-diphospho-N-acetylmuramoyl-(N-acetylglucosamine)-L-alanyl-gamma-D-glutamyl-L-lysyl-D-alanyl-D-alanine + UDP | cytoplasm | 2.4.1.227 | ERR1022454.contigs.RAST.CDS.2609 | -
glutamine synthetase (uaaGgla) | ATP + Ammonium + Undecaprenyl-diphospho-N-acetylmuramoyl-(N-acetylglucosamine)-L-alanyl-gamma-D-glutamyl-L-lysyl-D-alanyl-D-alanine → ADP + H+ + phosphate + Undecaprenyl-diphospho-N-acetylmuramoyl-(N-acetylglucosamine)-L-alanyl-D-isoglutaminyl-L-lysyl-D-alanyl-D-alanine | cytoplasm | 6.3.1.2 | ERR1022454.contigs.RAST.CDS.1233 | -
phospho-N-acetylmuramoyl-pentapeptide-transferase (meso-2,6-diaminopimelate) | Undecaprenyl phosphate + UDP-N-acetylmuramoyl-L-alanyl-D-glutamyl-meso-2,6-diaminopimeloyl-D-alanyl-D-alanine → Undecaprenyl-diphospho-N-acetylmuramoyl-L-alanyl-D-glutamyl-meso-2,6-diaminopimeloyl-D-alanyl-D-alanine + UMP | cytoplasm | 2.7.8.13 | ERR1022454.contigs.RAST.CDS.2611 | -
UDP-N-acetylglucosamine-N-acetylmuramyl-(pentapeptide)pyrophosphoryl-undecaprenol N-acetylglucosamine transferase | UDP-N-acetyl-alpha-D-glucosamine(2-) + Undecaprenyl-diphospho-N-acetylmuramoyl-L-alanyl-D-glutamyl-meso-2,6-diaminopimeloyl-D-alanyl-D-alanine → H+ + Undecaprenyl-diphospho-N-acetylmuramoyl-(N-acetylglucosamine)-L-ala-D-glu-meso-2,6-diaminopimeloyl-D-ala-D-ala + UDP | cytoplasm | 2.4.1.227 | ERR1022454.contigs.RAST.CDS.2609 | -
glutamine synthetase (uaagmda) | ATP + Ammonium + Undecaprenyl-diphospho-N-acetylmuramoyl-(N-acetylglucosamine)-L-ala-D-glu-meso-2,6-diaminopimeloyl-D-ala-D-ala → ADP + H+ + phosphate + Undecaprenyl-diphospho-N-acetylmuramoyl-(N-acetylglucosamine)-L-alanyl-D-glutaminyl-meso-2,6-diaminopimeloyl-D-alanyl-D-alanine | cytoplasm | 6.3.1.2 | ERR1022454.contigs.RAST.CDS.1233 | -
Peptidoglycan subunit synthesis | Peptidoglycan polymer (n-1 subunits) + H+ + Undecaprenyl-diphospho-N-acetylmuramoyl-(N-acetylglucosamine)-L-ala-D-glu-meso-2,6-diaminopimeloyl-D-ala-D-ala → Peptidoglycan polymer (n subunits) + CO2 + Undecaprenyl diphosphate | cytoplasm | - | ERR1022454.contigs.RAST.CDS.3601 | -
undecaprenyl-diphosphatase | H2O + Undecaprenyl diphosphate → H+ + phosphate + Undecaprenyl phosphate | cytoplasm | 3.6.1.27 | ERR1022454.contigs.RAST.CDS.2698 | -
Teichoic acid glucose substituted export | Peptidoglycan polymer (n-1 subunits) + Prenol-45n teichoic acid-glucose substituted ⇌ glycerol teichoic acid (n=45), linked, glucose substituted + Undecaprenyl phosphate | cytoplasm | - | - | -
Teichoic acid unsubstituted export | Peptidoglycan polymer (n-1 subunits) + Prenol-45n teichoic acid ⇌ glycerol teichoic acid (n=45), linked, unsubstituted + Undecaprenyl phosphate | cytoplasm | - | - | -
Polyglycerol-phosphate alpha-glucosyltransferase | Prenol-45n teichoic acid + 45 UDPglucose ⇌ 45 H+ + Prenol-45n teichoic acid-glucose substituted + 45 UDP | cytoplasm | - | - | -
Ethanolamine ammonia-lyase | Ethanolamine → Acetaldehyde + Ammonium | cytoplasm | 4.3.1.7 | ERR1022454.contigs.RAST.CDS.869 or ERR1022454.contigs.RAST.CDS.870 | -
glucosamine-1-phosphate N-acetyltransferase | Acetyl-CoA + D-Glucosamine 1-phosphate → N-Acetyl-D-glucosamine 1-phosphate + CoA + H+ | cytoplasm | 2.3.1.157 | ERR1022454.contigs.RAST.CDS.3501 and ERR1022454.contigs.RAST.CDS.3501 | -
glutamine synthetase (uaaAgld) | ATP + Ammonium + Undecaprenyl-diphospho-N-acetylmuramoyl-(N-acetylglucosamine)-L-alanyl-D-glutamyl-L-lysyl-D-alanyl-D-alanine → ADP + H+ + phosphate + Undecaprenyl-diphospho-N-acetylmuramoyl-(N-acetylglucosamine)-L-alanyl-D-glutaminyl-L-lysyl-D-alanyl-D-alanine | cytoplasm | 6.3.1.2 | ERR1022454.contigs.RAST.CDS.1233 | -
Hexadecanoyl(palmitoyl)-glycerol-3-phosphate O-acyltransferase | Glycerol 3-phosphate + fa6coa,Iso-C16:0 CoA Isohexadecanoyl-CoA ⇌ 1-hexadecanoyl-sn-glycerol 3-phosphate + CoA | cytoplasm | - | ERR1022454.contigs.RAST.CDS.3232 and (ERR1022454.contigs.RAST.CDS.323 or ERR1022454.contigs.RAST.CDS.1876) | -
isoheptadecanoyl-UDP-glucosyltransferase (monoglucosyl) | 1,2-Diisoheptadecanoyl-sn-glycerol + UDPglucose ⇌ H+ + Monoglucosyl-1,2 diisoheptadecanoylglycerol + UDP | cytoplasm | - | ERR1022454.contigs.RAST.CDS.2830 | -
isoheptadecanoyl-UDP-glucosyltransferase (diglucosyl) | Monoglucosyl-1,2 diisoheptadecanoylglycerol + UDPglucose ⇌ Diglucosyl-1,2 diisoheptadecanoylglycerol + H+ + UDP | cytoplasm | - | ERR1022454.contigs.RAST.CDS.2830 | -
isopentadecanoyl-UDP-glucosyltransferase (monoglucosyl) | 1,2-Diisopentadecanoyl-sn-glycerol + UDPglucose ⇌ H+ + Monoglucosyl-1,2 diisopentadecanoylglycerol + UDP | cytoplasm | - | ERR1022454.contigs.RAST.CDS.2830 | -
isopentadecanoyl-UDP-glucosyltransferase (diglucosyl) | Monoglucosyl-1,2 diisopentadecanoylglycerol + UDPglucose ⇌ Diglucosyl-1,2 diisopentadecanoylglycerol + H+ + UDP | cytoplasm | - | ERR1022454.contigs.RAST.CDS.2830 | -
isotetradecanoyl-UDP-glucosyltransferase (monoglucosyl) | 1,2-Diisotetradecanoyl-sn-glycerol + UDPglucose ⇌ H+ + Monoglucosyl-1,2 diisotetradecanoylglycerol + UDP | cytoplasm | - | ERR1022454.contigs.RAST.CDS.2830 | -
isotetradecanoyl-UDP-glucosyltransferase (diglucosyl) | Monoglucosyl-1,2 diisotetradecanoylglycerol + UDPglucose ⇌ Diglucosyl-1,2 diisotetradecanoylglycerol + H+ + UDP | cytoplasm | - | ERR1022454.contigs.RAST.CDS.2830 | -
isohexadecanoyl-UDP-glucosyltransferase (monoglucosyl) | 1,2-Diisohexadecanoyl-sn-glycerol + UDPglucose ⇌ H+ + Monoglucosyl-1,2 diisohexadecanoylglycerol + UDP | cytoplasm | - | ERR1022454.contigs.RAST.CDS.2830 | -
isohexadecanoyl-UDP-glucosyltransferase (diglucosyl) | Monoglucosyl-1,2 diisohexadecanoylglycerol + UDPglucose ⇌ Diglucosyl-1,2 diisohexadecanoylglycerol + H+ + UDP | cytoplasm | - | ERR1022454.contigs.RAST.CDS.2830 | -
Myristoyl-UDP-glucosyltransferase monoglucosyl | 1,2-Diacyl-sn-glycerol (ditetradecanoyl, n-C14:0) + UDPglucose ⇌ H+ + Monoglucosyl-1,2 dimyristoylglycerol + UDP | cytoplasm | - | ERR1022454.contigs.RAST.CDS.2830 | -
Myristoyl-UDP-glucosyltransferase diglucosyl | Monoglucosyl-1,2 dimyristoylglycerol + UDPglucose ⇌ Diglucosyl-1,2 dimyristoylglycerol + H+ + UDP | cytoplasm | - | ERR1022454.contigs.RAST.CDS.2830 | -
phosphoglucosamine mutase | D-Glucosamine 1-phosphate ⇌ D-Glucosamine 6-phosphate | cytoplasm | 5.4.2.10 | ERR1022454.contigs.RAST.CDS.1159 or ERR1022454.contigs.RAST.CDS.2558 | -
Palmitoyl-UDP-glucosyltransferase monoglucosyl | 1,2-Diacyl-sn-glycerol (dihexadecanoyl, n-C16:0) + UDPglucose ⇌ H+ + Monoglucosyl-1,2 dipalmitoylglycerol + UDP | cytoplasm | - | ERR1022454.contigs.RAST.CDS.2830 | -
Palmitoyl-UDP-glucosyltransferase diglucosyl | Monoglucosyl-1,2 dipalmitoylglycerol + UDPglucose ⇌ Diglucosyl-1,2 dipalmitoylglycerol + H+ + UDP | cytoplasm | - | ERR1022454.contigs.RAST.CDS.2830 | -
Stearoyl-glycerol-3-phosphate O-acyltransferase | Glycerol 3-phosphate + Stearoyl-CoA (n-C18:0CoA) → 1-octadecanoyl-sn-glycerol 3-phosphate + CoA | cytoplasm | - | (ERR1022454.contigs.RAST.CDS.1876 or ERR1022454.contigs.RAST.CDS.323) and ERR1022454.contigs.RAST.CDS.3232 | -
Stearoyl-UDP-glucosyltransferase monoglucosyl | 1,2-Diacyl-sn-glycerol (dioctadecanoyl, n-C18:0) + UDPglucose → H+ + Monoglucosyl-1,2 distearoylglycerol + UDP | cytoplasm | - | ERR1022454.contigs.RAST.CDS.2830 | -
Stearoyl-UDP-glucosyltransferase diglucosyl | Monoglucosyl-1,2 distearoylglycerol + UDPglucose → Diglucosyl-1,2 distearoylglycerol + H+ + UDP | cytoplasm | - | ERR1022454.contigs.RAST.CDS.2830 | -
Tetradecanoyl-CoA(myristoyl)-glycerol-3-phosphate O-acyltransferase | Glycerol 3-phosphate + Tetradecanoyl-CoA (n-C14:0CoA) ⇌ 1-tetradecanoyl-sn-glycerol 3-phosphate + CoA | cytoplasm | - | ERR1022454.contigs.RAST.CDS.3232 and (ERR1022454.contigs.RAST.CDS.1876 or ERR1022454.contigs.RAST.CDS.323) | -
myristoyl-lipoteichoic acid synthesis (n=24), linked, N-acetylglucosamine substituted | Myristoyllipoteichoic acid (n=24), linked, unsubstituted + 24 UDP-N-acetyl-alpha-D-glucosamine(2-) ⇌ 24 H+ + Myristoyllipoteichoic acid (n=24), linked, N-acetyl-D-glucosamine + 24 UDP | cytoplasm | 2.7.8.- | ERR1022454.contigs.RAST.CDS.1818 | -
palmitoyl-lipoteichoic acid synthesis (n=24), linked, N-acetylglucosamine substituted | Palmitoyllipoteichoic acid (n=24), linked, unsubstituted + 24 UDP-N-acetyl-alpha-D-glucosamine(2-) ⇌ 24 H+ + Palmitoyllipoteichoic acid (n=24), linked, N-acetyl-D-glucosamine + 24 UDP | cytoplasm | 2.7.8.- | ERR1022454.contigs.RAST.CDS.1818 | -
stearoyl-lipoteichoic acid synthesis (n=24), linked, N-acetylglucosamine substituted | Stearoyllipoteichoic acid (n=24), linked, unsubstituted + 24 UDP-N-acetyl-alpha-D-glucosamine(2-) ⇌ 24 H+ + Stearoyllipoteichoic acid (n=24), linked, N-acetyl-D-glucosamine + 24 UDP | cytoplasm | 2.7.8.- | ERR1022454.contigs.RAST.CDS.1818 | -
anteisopentadecanoyl-lipoteichoic acid synthesis (n=24), linked, N-acetylglucosamine substituted | Anteisopentadecanoyllipoteichoic acid (n=24), linked, unsubstituted + 24 UDP-N-acetyl-alpha-D-glucosamine(2-) ⇌ Anteisopentadecanoyllipoteichoic acid (n=24), linked, N-acetyl-D-glucosamine + 24 H+ + 24 UDP | cytoplasm | 2.7.8.- | ERR1022454.contigs.RAST.CDS.1818 | -
anteisoheptadecanoyl-lipoteichoic acid synthesis (n=24), linked, N-acetylglucosamine substituted | Anteisoheptadecanoyllipoteichoic acid (n=24), linked, unsubstituted + 24 UDP-N-acetyl-alpha-D-glucosamine(2-) ⇌ Anteisoheptadecanoyllipoteichoic acid (n=24), linked, N-acetyl-D-glucosamine + 24 H+ + 24 UDP | cytoplasm | 2.7.8.- | ERR1022454.contigs.RAST.CDS.1818 | -
isotetradecanoyl-lipoteichoic acid synthesis (n=24), linked, N-acetylglucosamine substituted | Isotetradecanoyllipoteichoic acid (n=24), linked, unsubstituted + 24 UDP-N-acetyl-alpha-D-glucosamine(2-) ⇌ 24 H+ + Isotetradecanoyllipoteichoic acid (n=24), linked, N-acetyl-D-glucosamine + 24 UDP | cytoplasm | 2.7.8.- | ERR1022454.contigs.RAST.CDS.1818 | -
isopentadecanoyl-lipoteichoic acid synthesis (n=24), linked, N-acetylglucosamine substituted | Isopentadecanoyllipoteichoic acid (n=24), linked, unsubstituted + 24 UDP-N-acetyl-alpha-D-glucosamine(2-) ⇌ 24 H+ + Isopentadecanoyllipoteichoic acid (n=24), linked, N-acetyl-D-glucosamine + 24 UDP | cytoplasm | 2.7.8.- | ERR1022454.contigs.RAST.CDS.1818 | -
isohexadecanoyl-lipoteichoic acid synthesis (n=24), linked, N-acetylglucosamine substituted | Isohexadecanoyllipoteichoic acid (n=24), linked, unsubstituted + 24 UDP-N-acetyl-alpha-D-glucosamine(2-) ⇌ 24 H+ + Isohexadecanoyllipoteichoic acid (n=24), linked, N-acetyl-D-glucosamine + 24 UDP | cytoplasm | 2.7.8.- | ERR1022454.contigs.RAST.CDS.1818 | -
isoheptadecanoyl-lipoteichoic acid synthesis (n=24), linked, N-acetylglucosamine substituted | Isoheptadecanoyllipoteichoic acid (n=24), linked, unsubstituted + 24 UDP-N-acetyl-alpha-D-glucosamine(2-) ⇌ 24 H+ + Isoheptadecanoyllipoteichoic acid (n=24), linked, N-acetyl-D-glucosamine + 24 UDP | cytoplasm | 2.7.8.- | ERR1022454.contigs.RAST.CDS.1818 | -
UDP-N-acetylenolpyruvoylglucosamine reductase | H+ + NADPH + UDP-N-acetyl-3-O-(1-carboxyvinyl)-D-glucosamine → NADP+ + UDP-N-acetylmuramate | cytoplasm | 1.1.1.158 | ERR1022454.contigs.RAST.CDS.1226 | -
UDP-N-acetylmuramoyl-L-alanine synthetase | L-alanine + ATP + UDP-N-acetylmuramate → ADP + H+ + phosphate + UDP-N-acetylmuramoyl-L-alanine | cytoplasm | 6.3.2.8 | ERR1022454.contigs.RAST.CDS.2825 | -
UDP-N-acetylmuramoyl-L-alanyl-D-glutamate synthetase | ATP + D-Glutamate + UDP-N-acetylmuramoyl-L-alanine → ADP + H+ + phosphate + UDP-N-acetylmuramoyl-L-alanyl-D-glutamate | cytoplasm | 6.3.2.9 | ERR1022454.contigs.RAST.CDS.1167 | -
UDP-N-acetylmuramoyl-L-alanyl-D-glutamyl-meso-2,6-diaminopimelate synthetase | meso-2,6-Diaminoheptanedioate + ATP + UDP-N-acetylmuramoyl-L-alanyl-D-glutamate → ADP + H+ + phosphate + UDP-N-acetylmuramoyl-L-alanyl-D-gamma-glutamyl-meso-2,6-diaminopimelate | cytoplasm | 6.3.2.13 | ERR1022454.contigs.RAST.CDS.3361 or ERR1022454.contigs.RAST.CDS.2612 | -
UDP-N-acetylmuramoyl-L-alanyl-D-glutamyl-meso-2,6-diaminopimeloyl-D-alanyl-D-alanine synthetase | D-Alanyl-D-alanine + ATP + UDP-N-acetylmuramoyl-L-alanyl-D-gamma-glutamyl-meso-2,6-diaminopimelate → ADP + H+ + phosphate + UDP-N-acetylmuramoyl-L-alanyl-D-glutamyl-meso-2,6-diaminopimeloyl-D-alanyl-D-alanine | cytoplasm | 6.3.2.15 | - | -
Undecaprenyl diphosphate synthase | Farnesyl diphosphate + 8 Isopentenyl diphosphate → 8 Diphosphate + Undecaprenyl diphosphate | cytoplasm | 2.5.1.31 | ERR1022454.contigs.RAST.CDS.1849 | -
URFGTT | 2-Octaprenyl-6-methoxy-1,4-benzoquinone + S-Adenosyl-L-methionine → 2-Octaprenyl-3-methyl-6-methoxy-1,4-benzoquinone + S-Adenosyl-L-homocysteine + H+ | cytoplasm | 2.1.1.- | ERR1022454.contigs.RAST.CDS.3109 | -

Genes: ERR1022454.contigs.RAST.CDS.1818, ERR1022454.contigs.RAST.CDS.869, ERR1022454.contigs.RAST.CDS.870, ERR1022454.contigs.RAST.CDS.3501, ERR1022454.contigs.RAST.CDS.1233, ERR1022454.contigs.RAST.CDS.3232, ERR1022454.contigs.RAST.CDS.323, ERR1022454.contigs.RAST.CDS.1876, ERR1022454.contigs.RAST.CDS.2830, ERR1022454.contigs.RAST.CDS.2611, ERR1022454.contigs.RAST.CDS.3601, ERR1022454.contigs.RAST.CDS.1159, ERR1022454.contigs.RAST.CDS.2558, ERR1022454.contigs.RAST.CDS.3361, ERR1022454.contigs.RAST.CDS.2612, ERR1022454.contigs.RAST.CDS.2609, ERR1022454.contigs.RAST.CDS.1167, ERR1022454.contigs.RAST.CDS.2825, ERR1022454.contigs.RAST.CDS.1226, ERR1022454.contigs.RAST.CDS.2698, ERR1022454.contigs.RAST.CDS.1849, ERR1022454.contigs.RAST.CDS.3109

Subsystem: Cell wall biosynthesis